Aminobenzoate degradation in Stenotrophomonas maltophilia EPM1
Subsystem of AGORA2 Stenotrophomonas maltophilia EPM1, a genome-scale metabolic model of Stenotrophomonas maltophilia EPM1, version 2.01. It holds 4 reactions and 9 genes.

1. 4 hydroxybenzoate carboxy lyase phenol forming
   4-hydroxybenzoate + H+ <=> CO2 + Phenol  (cytosol)
   Genes: WP_005414091.1 or EPM1_RS05890
   MetaNetX MNXR7063

2. 4-Nitrophenyl phosphate phosphohydrolase, EC 3.1.3.1, 3.1.3.2, 3.1.3.41
   4-nitrophenyl phosphate(2-) + H2O => H+ + phosphate + 4-Hydroxynitrobenzene, p-Nitrophenol  (cytosol)
   Genes: EPM1_RS05740 or EPM1_RS02170 or WP_005414116.1 or WP_005414645.1
   MetaNetX MNXR6332

3. ATP:anthranilate N-adenylyltransferase
   anthranilate + ATP <=> N-Adenylylanthranilate + Diphosphate  (cytosol)
   Genes: EPM1_RS14025

4. Acylamide aminohydrolase, EC 3.5.1.4
   Benzamide + H2O => benzoate + Ammonium  (cytosol)
   Genes: EPM1_RS06690 or EPM1_RS12010
   MetaNetX MNXR93869

Genes: WP_005414091.1, EPM1_RS05890, EPM1_RS05740, EPM1_RS02170, WP_005414116.1, WP_005414645.1, EPM1_RS14025, EPM1_RS06690, EPM1_RS12010